ME_matrix_GlcAer_WT (opencobra/cobratoolbox): Reactions with no subsystem (part 27 of 494)
Organism: an organism or community that the file does not name
61636 reactions.

- 1208 EF-G.GTP + 48 EF-Tu.GTP.ala1-tRNA + 24 EF-Tu.GTP.ala2-tRNA + 64 EF-Tu.GTP.arg1-tRNA + 24 EF-Tu.GTP.argX-tRNA + 32 EF-Tu.GTP.asn1-tRNA + 64 EF-Tu.GTP.asp1-tRNA + 24 EF-Tu.GTP.cysT-tRNA + 56 EF-Tu.GTP.gln1-tRNA + 32 EF-Tu.GTP.gln2-tRNA + 104 EF-Tu.GTP.glu1-tRNA + 32 EF-Tu.GTP.gly1-tRNA + 24 EF-Tu.GTP.glyT-tRNA + 16 EF-Tu.GTP.glyU-tRNA + 32 EF-Tu.GTP.hisR-tRNA + 48 EF-Tu.GTP.ile1-tRNA + 88 EF-Tu.GTP.leu1-tRNA + 24 EF-Tu.GTP.leu2-tRNA + 24 EF-Tu.GTP.leuU-tRNA + 16 EF-Tu.GTP.leuW-tRNA + 48 EF-Tu.GTP.leuZ-tRNA + 40 EF-Tu.GTP.lys1-tRNA + 32 EF-Tu.GTP.met1-tRNA + 24 EF-Tu.GTP.phe1-tRNA + 16 EF-Tu.GTP.pro1-tRNA + 16 EF-Tu.GTP.pro2-tRNA + 8 EF-Tu.GTP.proL-tRNA + 8 EF-Tu.GTP.proM-tRNA + 8 EF-Tu.GTP.ser2-tRNA + 24 EF-Tu.GTP.ser3-tRNA + 8 EF-Tu.GTP.serT-tRNA + 24 EF-Tu.GTP.serV-tRNA + 32 EF-Tu.GTP.thr1-tRNA + 8 EF-Tu.GTP.thr3-tRNA + 16 EF-Tu.GTP.thrU-tRNA + 24 EF-Tu.GTP.trpT-tRNA + 24 EF-Tu.GTP.tyr1-tRNA + 32 EF-Tu.GTP.val1-tRNA + 16 EF-Tu.GTP.val2-tRNA + 24 EF-Tu.GTP.val3-tRNA + 6040 mg2 + rib_ini_b0081_8 -> rib_70_elo1_b0081_8_cplx. tl_elo_b0081_8_rib1, no gene assigned.
- 1200 H2O + rib_70_elo1_b0081_8_cplx -> 1200 EF-G.GDP + 1200 EF-Tu.GDP + 48 ala1_tRNA + 24 ala2_tRNA + 64 arg1_tRNA + 24 argX_tRNA + 32 asn1_tRNA + 64 asp1_tRNA + 24 cysT_tRNA + 8 fmet_tRNA + 56 gln1_tRNA + 32 gln2_tRNA + 104 glu1_tRNA + 32 gly1_tRNA + 24 glyT_tRNA + 16 glyU_tRNA + 2400 H+ + 32 hisR_tRNA + 48 ile1_tRNA + 88 leu1_tRNA + 24 leu2_tRNA + 24 leuU_tRNA + 8 leuW_tRNA + 48 leuZ_tRNA + 40 lys1_tRNA + 32 met1_tRNA + 6040 mg2 + 24 phe1_tRNA + 2400 Phosphate + 16 pro1_tRNA + 16 pro2_tRNA + 8 proL_tRNA + 8 proM_tRNA + rib_70_elo2_b0081_8_cplx + 8 ser2_tRNA + 24 ser3_tRNA + 8 serT_tRNA + 24 serV_tRNA + 32 thr1_tRNA + 8 thr3_tRNA + 16 thrU_tRNA + 24 trpT_tRNA + 24 tyr1_tRNA + 32 val1_tRNA + 16 val2_tRNA + 24 val3_tRNA. tl_elo_b0081_8_rib2, no gene assigned.
- 5616 EF-G.GTP + 342 EF-Tu.GTP.ala1-tRNA + 198 EF-Tu.GTP.ala2-tRNA + 504 EF-Tu.GTP.arg1-tRNA + 18 EF-Tu.GTP.argW-tRNA + 18 EF-Tu.GTP.argX-tRNA + 162 EF-Tu.GTP.asn1-tRNA + 324 EF-Tu.GTP.asp1-tRNA + 144 EF-Tu.GTP.gln1-tRNA + 54 EF-Tu.GTP.gln2-tRNA + 522 EF-Tu.GTP.glu1-tRNA + 342 EF-Tu.GTP.gly1-tRNA + 18 EF-Tu.GTP.glyT-tRNA + 90 EF-Tu.GTP.glyU-tRNA + 90 EF-Tu.GTP.hisR-tRNA + 360 EF-Tu.GTP.ile1-tRNA + 18 EF-Tu.GTP.ile2-tRNA + 234 EF-Tu.GTP.leu1-tRNA + 36 EF-Tu.GTP.leu2-tRNA + 198 EF-Tu.GTP.leuU-tRNA + 54 EF-Tu.GTP.leuW-tRNA + 36 EF-Tu.GTP.leuZ-tRNA + 252 EF-Tu.GTP.lys1-tRNA + 144 EF-Tu.GTP.met1-tRNA + 180 EF-Tu.GTP.phe1-tRNA + 198 EF-Tu.GTP.pro1-tRNA + 54 EF-Tu.GTP.pro2-tRNA + 18 EF-Tu.GTP.proL-tRNA + 18 EF-Tu.GTP.proM-tRNA + 54 EF-Tu.GTP.ser1-tRNA + 18 EF-Tu.GTP.ser2-tRNA + 72 EF-Tu.GTP.ser3-tRNA + 72 EF-Tu.GTP.serT-tRNA + 90 EF-Tu.GTP.serV-tRNA + 126 EF-Tu.GTP.thr1-tRNA + 72 EF-Tu.GTP.thr2-tRNA + 54 EF-Tu.GTP.thr3-tRNA + 54 EF-Tu.GTP.trpT-tRNA + 72 EF-Tu.GTP.tyr1-tRNA + 162 EF-Tu.GTP.val1-tRNA + 54 EF-Tu.GTP.val2-tRNA + 90 EF-Tu.GTP.val3-tRNA + 28080 mg2 + rib_ini_b0082_18 -> rib_70_elo1_b0082_18_cplx. tl_elo_b0082_18_rib1, no gene assigned.
- 5598 H2O + rib_70_elo1_b0082_18_cplx -> 5598 EF-G.GDP + 5598 EF-Tu.GDP + 324 ala1_tRNA + 198 ala2_tRNA + 504 arg1_tRNA + 18 argW_tRNA + 18 argX_tRNA + 162 asn1_tRNA + 324 asp1_tRNA + 18 fmet_tRNA + 144 gln1_tRNA + 54 gln2_tRNA + 522 glu1_tRNA + 342 gly1_tRNA + 18 glyT_tRNA + 90 glyU_tRNA + 11196 H+ + 90 hisR_tRNA + 360 ile1_tRNA + 18 ile2_tRNA + 234 leu1_tRNA + 36 leu2_tRNA + 198 leuU_tRNA + 54 leuW_tRNA + 36 leuZ_tRNA + 252 lys1_tRNA + 144 met1_tRNA + 28080 mg2 + 180 phe1_tRNA + 11196 Phosphate + 198 pro1_tRNA + 54 pro2_tRNA + 18 proL_tRNA + 18 proM_tRNA + rib_70_elo2_b0082_18_cplx + 54 ser1_tRNA + 18 ser2_tRNA + 72 ser3_tRNA + 72 serT_tRNA + 90 serV_tRNA + 126 thr1_tRNA + 72 thr2_tRNA + 54 thr3_tRNA + 54 trpT_tRNA + 72 tyr1_tRNA + 162 val1_tRNA + 54 val2_tRNA + 90 val3_tRNA. tl_elo_b0082_18_rib2, no gene assigned.
- 312 EF-G.GTP + 19 EF-Tu.GTP.ala1-tRNA + 11 EF-Tu.GTP.ala2-tRNA + 28 EF-Tu.GTP.arg1-tRNA + EF-Tu.GTP.argW-tRNA + EF-Tu.GTP.argX-tRNA + 9 EF-Tu.GTP.asn1-tRNA + 18 EF-Tu.GTP.asp1-tRNA + 8 EF-Tu.GTP.gln1-tRNA + 3 EF-Tu.GTP.gln2-tRNA + 29 EF-Tu.GTP.glu1-tRNA + 19 EF-Tu.GTP.gly1-tRNA + EF-Tu.GTP.glyT-tRNA + 5 EF-Tu.GTP.glyU-tRNA + 5 EF-Tu.GTP.hisR-tRNA + 20 EF-Tu.GTP.ile1-tRNA + EF-Tu.GTP.ile2-tRNA + 13 EF-Tu.GTP.leu1-tRNA + 2 EF-Tu.GTP.leu2-tRNA + 11 EF-Tu.GTP.leuU-tRNA + 3 EF-Tu.GTP.leuW-tRNA + 2 EF-Tu.GTP.leuZ-tRNA + 14 EF-Tu.GTP.lys1-tRNA + 8 EF-Tu.GTP.met1-tRNA + 10 EF-Tu.GTP.phe1-tRNA + 11 EF-Tu.GTP.pro1-tRNA + 3 EF-Tu.GTP.pro2-tRNA + EF-Tu.GTP.proL-tRNA + EF-Tu.GTP.proM-tRNA + 3 EF-Tu.GTP.ser1-tRNA + EF-Tu.GTP.ser2-tRNA + 4 EF-Tu.GTP.ser3-tRNA + 4 EF-Tu.GTP.serT-tRNA + 5 EF-Tu.GTP.serV-tRNA + 7 EF-Tu.GTP.thr1-tRNA + 4 EF-Tu.GTP.thr2-tRNA + 3 EF-Tu.GTP.thr3-tRNA + 3 EF-Tu.GTP.trpT-tRNA + 4 EF-Tu.GTP.tyr1-tRNA + 9 EF-Tu.GTP.val1-tRNA + 3 EF-Tu.GTP.val2-tRNA + 5 EF-Tu.GTP.val3-tRNA + 1560 mg2 + rib_ini_b0082_1 -> rib_70_elo1_b0082_1_cplx. tl_elo_b0082_1_rib1, no gene assigned.
- 311 H2O + rib_70_elo1_b0082_1_cplx -> 311 EF-G.GDP + 311 EF-Tu.GDP + 18 ala1_tRNA + 11 ala2_tRNA + 28 arg1_tRNA + argW_tRNA + argX_tRNA + 9 asn1_tRNA + 18 asp1_tRNA + fmet_tRNA + 8 gln1_tRNA + 3 gln2_tRNA + 29 glu1_tRNA + 19 gly1_tRNA + glyT_tRNA + 5 glyU_tRNA + 622 H+ + 5 hisR_tRNA + 20 ile1_tRNA + ile2_tRNA + 13 leu1_tRNA + 2 leu2_tRNA + 11 leuU_tRNA + 3 leuW_tRNA + 2 leuZ_tRNA + 14 lys1_tRNA + 8 met1_tRNA + 1560 mg2 + 10 phe1_tRNA + 622 Phosphate + 11 pro1_tRNA + 3 pro2_tRNA + proL_tRNA + proM_tRNA + rib_70_elo2_b0082_1_cplx + 3 ser1_tRNA + ser2_tRNA + 4 ser3_tRNA + 4 serT_tRNA + 5 serV_tRNA + 7 thr1_tRNA + 4 thr2_tRNA + 3 thr3_tRNA + 3 trpT_tRNA + 4 tyr1_tRNA + 9 val1_tRNA + 3 val2_tRNA + 5 val3_tRNA. tl_elo_b0082_1_rib2, no gene assigned.
- 2808 EF-G.GTP + 171 EF-Tu.GTP.ala1-tRNA + 99 EF-Tu.GTP.ala2-tRNA + 252 EF-Tu.GTP.arg1-tRNA + 9 EF-Tu.GTP.argW-tRNA + 9 EF-Tu.GTP.argX-tRNA + 81 EF-Tu.GTP.asn1-tRNA + 162 EF-Tu.GTP.asp1-tRNA + 72 EF-Tu.GTP.gln1-tRNA + 27 EF-Tu.GTP.gln2-tRNA + 261 EF-Tu.GTP.glu1-tRNA + 171 EF-Tu.GTP.gly1-tRNA + 9 EF-Tu.GTP.glyT-tRNA + 45 EF-Tu.GTP.glyU-tRNA + 45 EF-Tu.GTP.hisR-tRNA + 180 EF-Tu.GTP.ile1-tRNA + 9 EF-Tu.GTP.ile2-tRNA + 117 EF-Tu.GTP.leu1-tRNA + 18 EF-Tu.GTP.leu2-tRNA + 99 EF-Tu.GTP.leuU-tRNA + 27 EF-Tu.GTP.leuW-tRNA + 18 EF-Tu.GTP.leuZ-tRNA + 126 EF-Tu.GTP.lys1-tRNA + 72 EF-Tu.GTP.met1-tRNA + 90 EF-Tu.GTP.phe1-tRNA + 99 EF-Tu.GTP.pro1-tRNA + 27 EF-Tu.GTP.pro2-tRNA + 9 EF-Tu.GTP.proL-tRNA + 9 EF-Tu.GTP.proM-tRNA + 27 EF-Tu.GTP.ser1-tRNA + 9 EF-Tu.GTP.ser2-tRNA + 36 EF-Tu.GTP.ser3-tRNA + 36 EF-Tu.GTP.serT-tRNA + 45 EF-Tu.GTP.serV-tRNA + 63 EF-Tu.GTP.thr1-tRNA + 36 EF-Tu.GTP.thr2-tRNA + 27 EF-Tu.GTP.thr3-tRNA + 27 EF-Tu.GTP.trpT-tRNA + 36 EF-Tu.GTP.tyr1-tRNA + 81 EF-Tu.GTP.val1-tRNA + 27 EF-Tu.GTP.val2-tRNA + 45 EF-Tu.GTP.val3-tRNA + 14040 mg2 + rib_ini_b0082_9 -> rib_70_elo1_b0082_9_cplx. tl_elo_b0082_9_rib1, no gene assigned.
- 2799 H2O + rib_70_elo1_b0082_9_cplx -> 2799 EF-G.GDP + 2799 EF-Tu.GDP + 162 ala1_tRNA + 99 ala2_tRNA + 252 arg1_tRNA + 9 argW_tRNA + 9 argX_tRNA + 81 asn1_tRNA + 162 asp1_tRNA + 9 fmet_tRNA + 72 gln1_tRNA + 27 gln2_tRNA + 261 glu1_tRNA + 171 gly1_tRNA + 9 glyT_tRNA + 45 glyU_tRNA + 5598 H+ + 45 hisR_tRNA + 180 ile1_tRNA + 9 ile2_tRNA + 117 leu1_tRNA + 18 leu2_tRNA + 99 leuU_tRNA + 27 leuW_tRNA + 18 leuZ_tRNA + 126 lys1_tRNA + 72 met1_tRNA + 14040 mg2 + 90 phe1_tRNA + 5598 Phosphate + 99 pro1_tRNA + 27 pro2_tRNA + 9 proL_tRNA + 9 proM_tRNA + rib_70_elo2_b0082_9_cplx + 27 ser1_tRNA + 9 ser2_tRNA + 36 ser3_tRNA + 36 serT_tRNA + 45 serV_tRNA + 63 thr1_tRNA + 36 thr2_tRNA + 27 thr3_tRNA + 27 trpT_tRNA + 36 tyr1_tRNA + 81 val1_tRNA + 27 val2_tRNA + 45 val3_tRNA. tl_elo_b0082_9_rib2, no gene assigned.
- 120 EF-G.GTP + 7 EF-Tu.GTP.ala1-tRNA + EF-Tu.GTP.ala2-tRNA + 6 EF-Tu.GTP.arg1-tRNA + EF-Tu.GTP.argU-tRNA + EF-Tu.GTP.argW-tRNA + EF-Tu.GTP.argX-tRNA + 3 EF-Tu.GTP.asn1-tRNA + 6 EF-Tu.GTP.asp1-tRNA + 2 EF-Tu.GTP.cysT-tRNA + 2 EF-Tu.GTP.gln1-tRNA + 4 EF-Tu.GTP.gln2-tRNA + 10 EF-Tu.GTP.glu1-tRNA + 3 EF-Tu.GTP.gly1-tRNA + 2 EF-Tu.GTP.glyT-tRNA + EF-Tu.GTP.glyU-tRNA + 6 EF-Tu.GTP.hisR-tRNA + 9 EF-Tu.GTP.ile1-tRNA + 7 EF-Tu.GTP.leu1-tRNA + 3 EF-Tu.GTP.leu2-tRNA + 4 EF-Tu.GTP.leuU-tRNA + EF-Tu.GTP.leuW-tRNA + 2 EF-Tu.GTP.leuZ-tRNA + 5 EF-Tu.GTP.lys1-tRNA + 2 EF-Tu.GTP.met1-tRNA + 2 EF-Tu.GTP.phe1-tRNA + EF-Tu.GTP.pro1-tRNA + EF-Tu.GTP.pro2-tRNA + EF-Tu.GTP.proM-tRNA + EF-Tu.GTP.ser3-tRNA + EF-Tu.GTP.serT-tRNA + 4 EF-Tu.GTP.serV-tRNA + 3 EF-Tu.GTP.thr1-tRNA + EF-Tu.GTP.thr2-tRNA + 3 EF-Tu.GTP.thr3-tRNA + EF-Tu.GTP.thrU-tRNA + EF-Tu.GTP.trpT-tRNA + 8 EF-Tu.GTP.val1-tRNA + 3 EF-Tu.GTP.val3-tRNA + 600 mg2 + rib_ini_b0083_1 -> rib_70_elo1_b0083_1_cplx. tl_elo_b0083_1_rib1, no gene assigned.
- 119 H2O + rib_70_elo1_b0083_1_cplx -> 119 EF-G.GDP + 119 EF-Tu.GDP + 7 ala1_tRNA + ala2_tRNA + 6 arg1_tRNA + argU_tRNA + argW_tRNA + argX_tRNA + 3 asn1_tRNA + 6 asp1_tRNA + 2 cysT_tRNA + fmet_tRNA + 2 gln1_tRNA + 4 gln2_tRNA + 10 glu1_tRNA + 3 gly1_tRNA + 2 glyT_tRNA + glyU_tRNA + 238 H+ + 6 hisR_tRNA + 9 ile1_tRNA + 7 leu1_tRNA + 3 leu2_tRNA + 4 leuU_tRNA + leuW_tRNA + 2 leuZ_tRNA + 4 lys1_tRNA + 2 met1_tRNA + 600 mg2 + 2 phe1_tRNA + 238 Phosphate + pro1_tRNA + pro2_tRNA + proM_tRNA + rib_70_elo2_b0083_1_cplx + ser3_tRNA + serT_tRNA + 4 serV_tRNA + 3 thr1_tRNA + thr2_tRNA + 3 thr3_tRNA + thrU_tRNA + trpT_tRNA + 8 val1_tRNA + 3 val3_tRNA. tl_elo_b0083_1_rib2, no gene assigned.
- 360 EF-G.GTP + 21 EF-Tu.GTP.ala1-tRNA + 3 EF-Tu.GTP.ala2-tRNA + 18 EF-Tu.GTP.arg1-tRNA + 3 EF-Tu.GTP.argU-tRNA + 3 EF-Tu.GTP.argW-tRNA + 3 EF-Tu.GTP.argX-tRNA + 9 EF-Tu.GTP.asn1-tRNA + 18 EF-Tu.GTP.asp1-tRNA + 6 EF-Tu.GTP.cysT-tRNA + 6 EF-Tu.GTP.gln1-tRNA + 12 EF-Tu.GTP.gln2-tRNA + 30 EF-Tu.GTP.glu1-tRNA + 9 EF-Tu.GTP.gly1-tRNA + 6 EF-Tu.GTP.glyT-tRNA + 3 EF-Tu.GTP.glyU-tRNA + 18 EF-Tu.GTP.hisR-tRNA + 27 EF-Tu.GTP.ile1-tRNA + 21 EF-Tu.GTP.leu1-tRNA + 9 EF-Tu.GTP.leu2-tRNA + 12 EF-Tu.GTP.leuU-tRNA + 3 EF-Tu.GTP.leuW-tRNA + 6 EF-Tu.GTP.leuZ-tRNA + 15 EF-Tu.GTP.lys1-tRNA + 6 EF-Tu.GTP.met1-tRNA + 6 EF-Tu.GTP.phe1-tRNA + 3 EF-Tu.GTP.pro1-tRNA + 3 EF-Tu.GTP.pro2-tRNA + 3 EF-Tu.GTP.proM-tRNA + 3 EF-Tu.GTP.ser3-tRNA + 3 EF-Tu.GTP.serT-tRNA + 12 EF-Tu.GTP.serV-tRNA + 9 EF-Tu.GTP.thr1-tRNA + 3 EF-Tu.GTP.thr2-tRNA + 9 EF-Tu.GTP.thr3-tRNA + 3 EF-Tu.GTP.thrU-tRNA + 3 EF-Tu.GTP.trpT-tRNA + 24 EF-Tu.GTP.val1-tRNA + 9 EF-Tu.GTP.val3-tRNA + 1800 mg2 + rib_ini_b0083_3 -> rib_70_elo1_b0083_3_cplx. tl_elo_b0083_3_rib1, no gene assigned.
- 357 H2O + rib_70_elo1_b0083_3_cplx -> 357 EF-G.GDP + 357 EF-Tu.GDP + 21 ala1_tRNA + 3 ala2_tRNA + 18 arg1_tRNA + 3 argU_tRNA + 3 argW_tRNA + 3 argX_tRNA + 9 asn1_tRNA + 18 asp1_tRNA + 6 cysT_tRNA + 3 fmet_tRNA + 6 gln1_tRNA + 12 gln2_tRNA + 30 glu1_tRNA + 9 gly1_tRNA + 6 glyT_tRNA + 3 glyU_tRNA + 714 H+ + 18 hisR_tRNA + 27 ile1_tRNA + 21 leu1_tRNA + 9 leu2_tRNA + 12 leuU_tRNA + 3 leuW_tRNA + 6 leuZ_tRNA + 12 lys1_tRNA + 6 met1_tRNA + 1800 mg2 + 6 phe1_tRNA + 714 Phosphate + 3 pro1_tRNA + 3 pro2_tRNA + 3 proM_tRNA + rib_70_elo2_b0083_3_cplx + 3 ser3_tRNA + 3 serT_tRNA + 12 serV_tRNA + 9 thr1_tRNA + 3 thr2_tRNA + 9 thr3_tRNA + 3 thrU_tRNA + 3 trpT_tRNA + 24 val1_tRNA + 9 val3_tRNA. tl_elo_b0083_3_rib2, no gene assigned.
- 840 EF-G.GTP + 49 EF-Tu.GTP.ala1-tRNA + 7 EF-Tu.GTP.ala2-tRNA + 42 EF-Tu.GTP.arg1-tRNA + 7 EF-Tu.GTP.argU-tRNA + 7 EF-Tu.GTP.argW-tRNA + 7 EF-Tu.GTP.argX-tRNA + 21 EF-Tu.GTP.asn1-tRNA + 42 EF-Tu.GTP.asp1-tRNA + 14 EF-Tu.GTP.cysT-tRNA + 14 EF-Tu.GTP.gln1-tRNA + 28 EF-Tu.GTP.gln2-tRNA + 70 EF-Tu.GTP.glu1-tRNA + 21 EF-Tu.GTP.gly1-tRNA + 14 EF-Tu.GTP.glyT-tRNA + 7 EF-Tu.GTP.glyU-tRNA + 42 EF-Tu.GTP.hisR-tRNA + 63 EF-Tu.GTP.ile1-tRNA + 49 EF-Tu.GTP.leu1-tRNA + 21 EF-Tu.GTP.leu2-tRNA + 28 EF-Tu.GTP.leuU-tRNA + 7 EF-Tu.GTP.leuW-tRNA + 14 EF-Tu.GTP.leuZ-tRNA + 35 EF-Tu.GTP.lys1-tRNA + 14 EF-Tu.GTP.met1-tRNA + 14 EF-Tu.GTP.phe1-tRNA + 7 EF-Tu.GTP.pro1-tRNA + 7 EF-Tu.GTP.pro2-tRNA + 7 EF-Tu.GTP.proM-tRNA + 7 EF-Tu.GTP.ser3-tRNA + 7 EF-Tu.GTP.serT-tRNA + 28 EF-Tu.GTP.serV-tRNA + 21 EF-Tu.GTP.thr1-tRNA + 7 EF-Tu.GTP.thr2-tRNA + 21 EF-Tu.GTP.thr3-tRNA + 7 EF-Tu.GTP.thrU-tRNA + 7 EF-Tu.GTP.trpT-tRNA + 56 EF-Tu.GTP.val1-tRNA + 21 EF-Tu.GTP.val3-tRNA + 4200 mg2 + rib_ini_b0083_7 -> rib_70_elo1_b0083_7_cplx. tl_elo_b0083_7_rib1, no gene assigned.
- 833 H2O + rib_70_elo1_b0083_7_cplx -> 833 EF-G.GDP + 833 EF-Tu.GDP + 49 ala1_tRNA + 7 ala2_tRNA + 42 arg1_tRNA + 7 argU_tRNA + 7 argW_tRNA + 7 argX_tRNA + 21 asn1_tRNA + 42 asp1_tRNA + 14 cysT_tRNA + 7 fmet_tRNA + 14 gln1_tRNA + 28 gln2_tRNA + 70 glu1_tRNA + 21 gly1_tRNA + 14 glyT_tRNA + 7 glyU_tRNA + 1666 H+ + 42 hisR_tRNA + 63 ile1_tRNA + 49 leu1_tRNA + 21 leu2_tRNA + 28 leuU_tRNA + 7 leuW_tRNA + 14 leuZ_tRNA + 28 lys1_tRNA + 14 met1_tRNA + 4200 mg2 + 14 phe1_tRNA + 1666 Phosphate + 7 pro1_tRNA + 7 pro2_tRNA + 7 proM_tRNA + rib_70_elo2_b0083_7_cplx + 7 ser3_tRNA + 7 serT_tRNA + 28 serV_tRNA + 21 thr1_tRNA + 7 thr2_tRNA + 21 thr3_tRNA + 7 thrU_tRNA + 7 trpT_tRNA + 56 val1_tRNA + 21 val3_tRNA. tl_elo_b0083_7_rib2, no gene assigned.
- 9979 EF-G.GTP + 782 EF-Tu.GTP.ala1-tRNA + 153 EF-Tu.GTP.ala2-tRNA + 612 EF-Tu.GTP.arg1-tRNA + 17 EF-Tu.GTP.argU-tRNA + 17 EF-Tu.GTP.argW-tRNA + 34 EF-Tu.GTP.argX-tRNA + 459 EF-Tu.GTP.asn1-tRNA + 425 EF-Tu.GTP.asp1-tRNA + 34 EF-Tu.GTP.cysT-tRNA + 204 EF-Tu.GTP.gln1-tRNA + 119 EF-Tu.GTP.gln2-tRNA + 476 EF-Tu.GTP.glu1-tRNA + 714 EF-Tu.GTP.gly1-tRNA + 68 EF-Tu.GTP.glyT-tRNA + 153 EF-Tu.GTP.glyU-tRNA + 119 EF-Tu.GTP.hisR-tRNA + 578 EF-Tu.GTP.ile1-tRNA + 17 EF-Tu.GTP.ile2-tRNA + 408 EF-Tu.GTP.leu1-tRNA + 85 EF-Tu.GTP.leu2-tRNA + 136 EF-Tu.GTP.leuU-tRNA + 34 EF-Tu.GTP.leuW-tRNA + 170 EF-Tu.GTP.leuZ-tRNA + 544 EF-Tu.GTP.lys1-tRNA + 238 EF-Tu.GTP.met1-tRNA + 255 EF-Tu.GTP.phe1-tRNA + 357 EF-Tu.GTP.pro1-tRNA + 85 EF-Tu.GTP.pro2-tRNA + 34 EF-Tu.GTP.proL-tRNA + 68 EF-Tu.GTP.proM-tRNA + 136 EF-Tu.GTP.ser1-tRNA + 136 EF-Tu.GTP.ser2-tRNA + 68 EF-Tu.GTP.ser3-tRNA + 85 EF-Tu.GTP.serT-tRNA + 272 EF-Tu.GTP.serV-tRNA + 272 EF-Tu.GTP.thr1-tRNA + 119 EF-Tu.GTP.thr2-tRNA + 68 EF-Tu.GTP.thr3-tRNA + 51 EF-Tu.GTP.thrU-tRNA + 102 EF-Tu.GTP.trpT-tRNA + 357 EF-Tu.GTP.tyr1-tRNA + 510 EF-Tu.GTP.val1-tRNA + 170 EF-Tu.GTP.val2-tRNA + 238 EF-Tu.GTP.val3-tRNA + 49895 mg2 + rib_ini_b0084_17 -> rib_70_elo1_b0084_17_cplx. tl_elo_b0084_17_rib1, no gene assigned.
- 9962 H2O + rib_70_elo1_b0084_17_cplx -> 9962 EF-G.GDP + 9962 EF-Tu.GDP + 782 ala1_tRNA + 153 ala2_tRNA + 612 arg1_tRNA + 17 argU_tRNA + 17 argW_tRNA + 34 argX_tRNA + 459 asn1_tRNA + 425 asp1_tRNA + 34 cysT_tRNA + 17 fmet_tRNA + 204 gln1_tRNA + 119 gln2_tRNA + 476 glu1_tRNA + 714 gly1_tRNA + 68 glyT_tRNA + 153 glyU_tRNA + 19924 H+ + 119 hisR_tRNA + 578 ile1_tRNA + 17 ile2_tRNA + 408 leu1_tRNA + 85 leu2_tRNA + 136 leuU_tRNA + 34 leuW_tRNA + 170 leuZ_tRNA + 544 lys1_tRNA + 238 met1_tRNA + 49895 mg2 + 255 phe1_tRNA + 19924 Phosphate + 357 pro1_tRNA + 85 pro2_tRNA + 34 proL_tRNA + 68 proM_tRNA + rib_70_elo2_b0084_17_cplx + 136 ser1_tRNA + 136 ser2_tRNA + 51 ser3_tRNA + 85 serT_tRNA + 272 serV_tRNA + 272 thr1_tRNA + 119 thr2_tRNA + 68 thr3_tRNA + 51 thrU_tRNA + 102 trpT_tRNA + 357 tyr1_tRNA + 510 val1_tRNA + 170 val2_tRNA + 238 val3_tRNA. tl_elo_b0084_17_rib2, no gene assigned.
- 587 EF-G.GTP + 46 EF-Tu.GTP.ala1-tRNA + 9 EF-Tu.GTP.ala2-tRNA + 36 EF-Tu.GTP.arg1-tRNA + EF-Tu.GTP.argU-tRNA + EF-Tu.GTP.argW-tRNA + 2 EF-Tu.GTP.argX-tRNA + 27 EF-Tu.GTP.asn1-tRNA + 25 EF-Tu.GTP.asp1-tRNA + 2 EF-Tu.GTP.cysT-tRNA + 12 EF-Tu.GTP.gln1-tRNA + 7 EF-Tu.GTP.gln2-tRNA + 28 EF-Tu.GTP.glu1-tRNA + 42 EF-Tu.GTP.gly1-tRNA + 4 EF-Tu.GTP.glyT-tRNA + 9 EF-Tu.GTP.glyU-tRNA + 7 EF-Tu.GTP.hisR-tRNA + 34 EF-Tu.GTP.ile1-tRNA + EF-Tu.GTP.ile2-tRNA + 24 EF-Tu.GTP.leu1-tRNA + 5 EF-Tu.GTP.leu2-tRNA + 8 EF-Tu.GTP.leuU-tRNA + 2 EF-Tu.GTP.leuW-tRNA + 10 EF-Tu.GTP.leuZ-tRNA + 32 EF-Tu.GTP.lys1-tRNA + 14 EF-Tu.GTP.met1-tRNA + 15 EF-Tu.GTP.phe1-tRNA + 21 EF-Tu.GTP.pro1-tRNA + 5 EF-Tu.GTP.pro2-tRNA + 2 EF-Tu.GTP.proL-tRNA + 4 EF-Tu.GTP.proM-tRNA + 8 EF-Tu.GTP.ser1-tRNA + 8 EF-Tu.GTP.ser2-tRNA + 4 EF-Tu.GTP.ser3-tRNA + 5 EF-Tu.GTP.serT-tRNA + 16 EF-Tu.GTP.serV-tRNA + 16 EF-Tu.GTP.thr1-tRNA + 7 EF-Tu.GTP.thr2-tRNA + 4 EF-Tu.GTP.thr3-tRNA + 3 EF-Tu.GTP.thrU-tRNA + 6 EF-Tu.GTP.trpT-tRNA + 21 EF-Tu.GTP.tyr1-tRNA + 30 EF-Tu.GTP.val1-tRNA + 10 EF-Tu.GTP.val2-tRNA + 14 EF-Tu.GTP.val3-tRNA + 2935 mg2 + rib_ini_b0084_1 -> rib_70_elo1_b0084_1_cplx. tl_elo_b0084_1_rib1, no gene assigned.
- 586 H2O + rib_70_elo1_b0084_1_cplx -> 586 EF-G.GDP + 586 EF-Tu.GDP + 46 ala1_tRNA + 9 ala2_tRNA + 36 arg1_tRNA + argU_tRNA + argW_tRNA + 2 argX_tRNA + 27 asn1_tRNA + 25 asp1_tRNA + 2 cysT_tRNA + fmet_tRNA + 12 gln1_tRNA + 7 gln2_tRNA + 28 glu1_tRNA + 42 gly1_tRNA + 4 glyT_tRNA + 9 glyU_tRNA + 1172 H+ + 7 hisR_tRNA + 34 ile1_tRNA + ile2_tRNA + 24 leu1_tRNA + 5 leu2_tRNA + 8 leuU_tRNA + 2 leuW_tRNA + 10 leuZ_tRNA + 32 lys1_tRNA + 14 met1_tRNA + 2935 mg2 + 15 phe1_tRNA + 1172 Phosphate + 21 pro1_tRNA + 5 pro2_tRNA + 2 proL_tRNA + 4 proM_tRNA + rib_70_elo2_b0084_1_cplx + 8 ser1_tRNA + 8 ser2_tRNA + 3 ser3_tRNA + 5 serT_tRNA + 16 serV_tRNA + 16 thr1_tRNA + 7 thr2_tRNA + 4 thr3_tRNA + 3 thrU_tRNA + 6 trpT_tRNA + 21 tyr1_tRNA + 30 val1_tRNA + 10 val2_tRNA + 14 val3_tRNA. tl_elo_b0084_1_rib2, no gene assigned.
- 19958 EF-G.GTP + 1564 EF-Tu.GTP.ala1-tRNA + 306 EF-Tu.GTP.ala2-tRNA + 1224 EF-Tu.GTP.arg1-tRNA + 34 EF-Tu.GTP.argU-tRNA + 34 EF-Tu.GTP.argW-tRNA + 68 EF-Tu.GTP.argX-tRNA + 918 EF-Tu.GTP.asn1-tRNA + 850 EF-Tu.GTP.asp1-tRNA + 68 EF-Tu.GTP.cysT-tRNA + 408 EF-Tu.GTP.gln1-tRNA + 238 EF-Tu.GTP.gln2-tRNA + 952 EF-Tu.GTP.glu1-tRNA + 1428 EF-Tu.GTP.gly1-tRNA + 136 EF-Tu.GTP.glyT-tRNA + 306 EF-Tu.GTP.glyU-tRNA + 238 EF-Tu.GTP.hisR-tRNA + 1156 EF-Tu.GTP.ile1-tRNA + 34 EF-Tu.GTP.ile2-tRNA + 816 EF-Tu.GTP.leu1-tRNA + 170 EF-Tu.GTP.leu2-tRNA + 272 EF-Tu.GTP.leuU-tRNA + 68 EF-Tu.GTP.leuW-tRNA + 340 EF-Tu.GTP.leuZ-tRNA + 1088 EF-Tu.GTP.lys1-tRNA + 476 EF-Tu.GTP.met1-tRNA + 510 EF-Tu.GTP.phe1-tRNA + 714 EF-Tu.GTP.pro1-tRNA + 170 EF-Tu.GTP.pro2-tRNA + 68 EF-Tu.GTP.proL-tRNA + 136 EF-Tu.GTP.proM-tRNA + 272 EF-Tu.GTP.ser1-tRNA + 272 EF-Tu.GTP.ser2-tRNA + 136 EF-Tu.GTP.ser3-tRNA + 170 EF-Tu.GTP.serT-tRNA + 544 EF-Tu.GTP.serV-tRNA + 544 EF-Tu.GTP.thr1-tRNA + 238 EF-Tu.GTP.thr2-tRNA + 136 EF-Tu.GTP.thr3-tRNA + 102 EF-Tu.GTP.thrU-tRNA + 204 EF-Tu.GTP.trpT-tRNA + 714 EF-Tu.GTP.tyr1-tRNA + 1020 EF-Tu.GTP.val1-tRNA + 340 EF-Tu.GTP.val2-tRNA + 476 EF-Tu.GTP.val3-tRNA + 99790 mg2 + rib_ini_b0084_34 -> rib_70_elo1_b0084_34_cplx. tl_elo_b0084_34_rib1, no gene assigned.
- 19924 H2O + rib_70_elo1_b0084_34_cplx -> 19924 EF-G.GDP + 19924 EF-Tu.GDP + 1564 ala1_tRNA + 306 ala2_tRNA + 1224 arg1_tRNA + 34 argU_tRNA + 34 argW_tRNA + 68 argX_tRNA + 918 asn1_tRNA + 850 asp1_tRNA + 68 cysT_tRNA + 34 fmet_tRNA + 408 gln1_tRNA + 238 gln2_tRNA + 952 glu1_tRNA + 1428 gly1_tRNA + 136 glyT_tRNA + 306 glyU_tRNA + 39848 H+ + 238 hisR_tRNA + 1156 ile1_tRNA + 34 ile2_tRNA + 816 leu1_tRNA + 170 leu2_tRNA + 272 leuU_tRNA + 68 leuW_tRNA + 340 leuZ_tRNA + 1088 lys1_tRNA + 476 met1_tRNA + 99790 mg2 + 510 phe1_tRNA + 39848 Phosphate + 714 pro1_tRNA + 170 pro2_tRNA + 68 proL_tRNA + 136 proM_tRNA + rib_70_elo2_b0084_34_cplx + 272 ser1_tRNA + 272 ser2_tRNA + 102 ser3_tRNA + 170 serT_tRNA + 544 serV_tRNA + 544 thr1_tRNA + 238 thr2_tRNA + 136 thr3_tRNA + 102 thrU_tRNA + 204 trpT_tRNA + 714 tyr1_tRNA + 1020 val1_tRNA + 340 val2_tRNA + 476 val3_tRNA. tl_elo_b0084_34_rib2, no gene assigned.
- 6916 EF-G.GTP + 784 EF-Tu.GTP.ala1-tRNA + 140 EF-Tu.GTP.ala2-tRNA + 392 EF-Tu.GTP.arg1-tRNA + 238 EF-Tu.GTP.asn1-tRNA + 476 EF-Tu.GTP.asp1-tRNA + 112 EF-Tu.GTP.cysT-tRNA + 182 EF-Tu.GTP.gln1-tRNA + 42 EF-Tu.GTP.gln2-tRNA + 406 EF-Tu.GTP.glu1-tRNA + 476 EF-Tu.GTP.gly1-tRNA + 56 EF-Tu.GTP.glyT-tRNA + 70 EF-Tu.GTP.glyU-tRNA + 266 EF-Tu.GTP.hisR-tRNA + 252 EF-Tu.GTP.ile1-tRNA + 14 EF-Tu.GTP.ile2-tRNA + 420 EF-Tu.GTP.leu1-tRNA + 70 EF-Tu.GTP.leu2-tRNA + 168 EF-Tu.GTP.leuU-tRNA + 70 EF-Tu.GTP.leuZ-tRNA + 224 EF-Tu.GTP.lys1-tRNA + 168 EF-Tu.GTP.met1-tRNA + 140 EF-Tu.GTP.phe1-tRNA + 154 EF-Tu.GTP.pro1-tRNA + 14 EF-Tu.GTP.pro2-tRNA + 14 EF-Tu.GTP.proL-tRNA + 56 EF-Tu.GTP.proM-tRNA + 42 EF-Tu.GTP.ser1-tRNA + 42 EF-Tu.GTP.ser2-tRNA + 42 EF-Tu.GTP.ser3-tRNA + 28 EF-Tu.GTP.serT-tRNA + 140 EF-Tu.GTP.serV-tRNA + 140 EF-Tu.GTP.thr1-tRNA + 42 EF-Tu.GTP.thr2-tRNA + 112 EF-Tu.GTP.thr3-tRNA + 56 EF-Tu.GTP.thrU-tRNA + 98 EF-Tu.GTP.trpT-tRNA + 154 EF-Tu.GTP.tyr1-tRNA + 420 EF-Tu.GTP.val1-tRNA + 98 EF-Tu.GTP.val2-tRNA + 98 EF-Tu.GTP.val3-tRNA + 34580 mg2 + rib_ini_b0085_14 -> rib_70_elo1_b0085_14_cplx. tl_elo_b0085_14_rib1, no gene assigned.
- 6902 H2O + rib_70_elo1_b0085_14_cplx -> 6902 EF-G.GDP + 6902 EF-Tu.GDP + 770 ala1_tRNA + 140 ala2_tRNA + 392 arg1_tRNA + 238 asn1_tRNA + 476 asp1_tRNA + 112 cysT_tRNA + 14 fmet_tRNA + 182 gln1_tRNA + 42 gln2_tRNA + 406 glu1_tRNA + 476 gly1_tRNA + 56 glyT_tRNA + 70 glyU_tRNA + 13804 H+ + 266 hisR_tRNA + 252 ile1_tRNA + 14 ile2_tRNA + 420 leu1_tRNA + 70 leu2_tRNA + 168 leuU_tRNA + 70 leuZ_tRNA + 224 lys1_tRNA + 168 met1_tRNA + 34580 mg2 + 140 phe1_tRNA + 13804 Phosphate + 154 pro1_tRNA + 14 pro2_tRNA + 14 proL_tRNA + 56 proM_tRNA + rib_70_elo2_b0085_14_cplx + 42 ser1_tRNA + 42 ser2_tRNA + 42 ser3_tRNA + 28 serT_tRNA + 140 serV_tRNA + 140 thr1_tRNA + 42 thr2_tRNA + 112 thr3_tRNA + 56 thrU_tRNA + 98 trpT_tRNA + 154 tyr1_tRNA + 420 val1_tRNA + 98 val2_tRNA + 98 val3_tRNA. tl_elo_b0085_14_rib2, no gene assigned.
- 494 EF-G.GTP + 56 EF-Tu.GTP.ala1-tRNA + 10 EF-Tu.GTP.ala2-tRNA + 28 EF-Tu.GTP.arg1-tRNA + 17 EF-Tu.GTP.asn1-tRNA + 34 EF-Tu.GTP.asp1-tRNA + 8 EF-Tu.GTP.cysT-tRNA + 13 EF-Tu.GTP.gln1-tRNA + 3 EF-Tu.GTP.gln2-tRNA + 29 EF-Tu.GTP.glu1-tRNA + 34 EF-Tu.GTP.gly1-tRNA + 4 EF-Tu.GTP.glyT-tRNA + 5 EF-Tu.GTP.glyU-tRNA + 19 EF-Tu.GTP.hisR-tRNA + 18 EF-Tu.GTP.ile1-tRNA + EF-Tu.GTP.ile2-tRNA + 30 EF-Tu.GTP.leu1-tRNA + 5 EF-Tu.GTP.leu2-tRNA + 12 EF-Tu.GTP.leuU-tRNA + 5 EF-Tu.GTP.leuZ-tRNA + 16 EF-Tu.GTP.lys1-tRNA + 12 EF-Tu.GTP.met1-tRNA + 10 EF-Tu.GTP.phe1-tRNA + 11 EF-Tu.GTP.pro1-tRNA + EF-Tu.GTP.pro2-tRNA + EF-Tu.GTP.proL-tRNA + 4 EF-Tu.GTP.proM-tRNA + 3 EF-Tu.GTP.ser1-tRNA + 3 EF-Tu.GTP.ser2-tRNA + 3 EF-Tu.GTP.ser3-tRNA + 2 EF-Tu.GTP.serT-tRNA + 10 EF-Tu.GTP.serV-tRNA + 10 EF-Tu.GTP.thr1-tRNA + 3 EF-Tu.GTP.thr2-tRNA + 8 EF-Tu.GTP.thr3-tRNA + 4 EF-Tu.GTP.thrU-tRNA + 7 EF-Tu.GTP.trpT-tRNA + 11 EF-Tu.GTP.tyr1-tRNA + 30 EF-Tu.GTP.val1-tRNA + 7 EF-Tu.GTP.val2-tRNA + 7 EF-Tu.GTP.val3-tRNA + 2470 mg2 + rib_ini_b0085_1 -> rib_70_elo1_b0085_1_cplx. tl_elo_b0085_1_rib1, no gene assigned.
- 493 H2O + rib_70_elo1_b0085_1_cplx -> 493 EF-G.GDP + 493 EF-Tu.GDP + 55 ala1_tRNA + 10 ala2_tRNA + 28 arg1_tRNA + 17 asn1_tRNA + 34 asp1_tRNA + 8 cysT_tRNA + fmet_tRNA + 13 gln1_tRNA + 3 gln2_tRNA + 29 glu1_tRNA + 34 gly1_tRNA + 4 glyT_tRNA + 5 glyU_tRNA + 986 H+ + 19 hisR_tRNA + 18 ile1_tRNA + ile2_tRNA + 30 leu1_tRNA + 5 leu2_tRNA + 12 leuU_tRNA + 5 leuZ_tRNA + 16 lys1_tRNA + 12 met1_tRNA + 2470 mg2 + 10 phe1_tRNA + 986 Phosphate + 11 pro1_tRNA + pro2_tRNA + proL_tRNA + 4 proM_tRNA + rib_70_elo2_b0085_1_cplx + 3 ser1_tRNA + 3 ser2_tRNA + 3 ser3_tRNA + 2 serT_tRNA + 10 serV_tRNA + 10 thr1_tRNA + 3 thr2_tRNA + 8 thr3_tRNA + 4 thrU_tRNA + 7 trpT_tRNA + 11 tyr1_tRNA + 30 val1_tRNA + 7 val2_tRNA + 7 val3_tRNA. tl_elo_b0085_1_rib2, no gene assigned.
- 14326 EF-G.GTP + 1624 EF-Tu.GTP.ala1-tRNA + 290 EF-Tu.GTP.ala2-tRNA + 812 EF-Tu.GTP.arg1-tRNA + 493 EF-Tu.GTP.asn1-tRNA + 986 EF-Tu.GTP.asp1-tRNA + 232 EF-Tu.GTP.cysT-tRNA + 377 EF-Tu.GTP.gln1-tRNA + 87 EF-Tu.GTP.gln2-tRNA + 841 EF-Tu.GTP.glu1-tRNA + 986 EF-Tu.GTP.gly1-tRNA + 116 EF-Tu.GTP.glyT-tRNA + 145 EF-Tu.GTP.glyU-tRNA + 551 EF-Tu.GTP.hisR-tRNA + 522 EF-Tu.GTP.ile1-tRNA + 29 EF-Tu.GTP.ile2-tRNA + 870 EF-Tu.GTP.leu1-tRNA + 145 EF-Tu.GTP.leu2-tRNA + 348 EF-Tu.GTP.leuU-tRNA + 145 EF-Tu.GTP.leuZ-tRNA + 464 EF-Tu.GTP.lys1-tRNA + 348 EF-Tu.GTP.met1-tRNA + 290 EF-Tu.GTP.phe1-tRNA + 319 EF-Tu.GTP.pro1-tRNA + 29 EF-Tu.GTP.pro2-tRNA + 29 EF-Tu.GTP.proL-tRNA + 116 EF-Tu.GTP.proM-tRNA + 87 EF-Tu.GTP.ser1-tRNA + 87 EF-Tu.GTP.ser2-tRNA + 87 EF-Tu.GTP.ser3-tRNA + 58 EF-Tu.GTP.serT-tRNA + 290 EF-Tu.GTP.serV-tRNA + 290 EF-Tu.GTP.thr1-tRNA + 87 EF-Tu.GTP.thr2-tRNA + 232 EF-Tu.GTP.thr3-tRNA + 116 EF-Tu.GTP.thrU-tRNA + 203 EF-Tu.GTP.trpT-tRNA + 319 EF-Tu.GTP.tyr1-tRNA + 870 EF-Tu.GTP.val1-tRNA + 203 EF-Tu.GTP.val2-tRNA + 203 EF-Tu.GTP.val3-tRNA + 71630 mg2 + rib_ini_b0085_29 -> rib_70_elo1_b0085_29_cplx. tl_elo_b0085_29_rib1, no gene assigned.
- 14297 H2O + rib_70_elo1_b0085_29_cplx -> 14297 EF-G.GDP + 14297 EF-Tu.GDP + 1595 ala1_tRNA + 290 ala2_tRNA + 812 arg1_tRNA + 493 asn1_tRNA + 986 asp1_tRNA + 232 cysT_tRNA + 29 fmet_tRNA + 377 gln1_tRNA + 87 gln2_tRNA + 841 glu1_tRNA + 986 gly1_tRNA + 116 glyT_tRNA + 145 glyU_tRNA + 28594 H+ + 551 hisR_tRNA + 522 ile1_tRNA + 29 ile2_tRNA + 870 leu1_tRNA + 145 leu2_tRNA + 348 leuU_tRNA + 145 leuZ_tRNA + 464 lys1_tRNA + 348 met1_tRNA + 71630 mg2 + 290 phe1_tRNA + 28594 Phosphate + 319 pro1_tRNA + 29 pro2_tRNA + 29 proL_tRNA + 116 proM_tRNA + rib_70_elo2_b0085_29_cplx + 87 ser1_tRNA + 87 ser2_tRNA + 87 ser3_tRNA + 58 serT_tRNA + 290 serV_tRNA + 290 thr1_tRNA + 87 thr2_tRNA + 232 thr3_tRNA + 116 thrU_tRNA + 203 trpT_tRNA + 319 tyr1_tRNA + 870 val1_tRNA + 203 val2_tRNA + 203 val3_tRNA. tl_elo_b0085_29_rib2, no gene assigned.
- 5863 EF-G.GTP + 637 EF-Tu.GTP.ala1-tRNA + 195 EF-Tu.GTP.ala2-tRNA + 221 EF-Tu.GTP.arg1-tRNA + 299 EF-Tu.GTP.asn1-tRNA + 286 EF-Tu.GTP.asp1-tRNA + 52 EF-Tu.GTP.cysT-tRNA + 143 EF-Tu.GTP.gln1-tRNA + 91 EF-Tu.GTP.gln2-tRNA + 299 EF-Tu.GTP.glu1-tRNA + 455 EF-Tu.GTP.gly1-tRNA + 52 EF-Tu.GTP.glyU-tRNA + 117 EF-Tu.GTP.hisR-tRNA + 286 EF-Tu.GTP.ile1-tRNA + 13 EF-Tu.GTP.ile2-tRNA + 377 EF-Tu.GTP.leu1-tRNA + 39 EF-Tu.GTP.leu2-tRNA + 156 EF-Tu.GTP.leuU-tRNA + 26 EF-Tu.GTP.leuW-tRNA + 104 EF-Tu.GTP.leuZ-tRNA + 208 EF-Tu.GTP.lys1-tRNA + 104 EF-Tu.GTP.met1-tRNA + 143 EF-Tu.GTP.phe1-tRNA + 143 EF-Tu.GTP.pro1-tRNA + 26 EF-Tu.GTP.proL-tRNA + 26 EF-Tu.GTP.proM-tRNA + 78 EF-Tu.GTP.ser1-tRNA + 26 EF-Tu.GTP.ser3-tRNA + 52 EF-Tu.GTP.serT-tRNA + 195 EF-Tu.GTP.serV-tRNA + 169 EF-Tu.GTP.thr1-tRNA + 65 EF-Tu.GTP.thr2-tRNA + 156 EF-Tu.GTP.thr3-tRNA + 13 EF-Tu.GTP.thrU-tRNA + 65 EF-Tu.GTP.trpT-tRNA + 65 EF-Tu.GTP.tyr1-tRNA + 260 EF-Tu.GTP.val1-tRNA + 78 EF-Tu.GTP.val2-tRNA + 143 EF-Tu.GTP.val3-tRNA + 29315 mg2 + rib_ini_b0086_13 -> rib_70_elo1_b0086_13_cplx. tl_elo_b0086_13_rib1, no gene assigned.
- 5850 H2O + rib_70_elo1_b0086_13_cplx -> 5850 EF-G.GDP + 5850 EF-Tu.GDP + 637 ala1_tRNA + 195 ala2_tRNA + 221 arg1_tRNA + 299 asn1_tRNA + 286 asp1_tRNA + 39 cysT_tRNA + 13 fmet_tRNA + 143 gln1_tRNA + 91 gln2_tRNA + 299 glu1_tRNA + 455 gly1_tRNA + 52 glyU_tRNA + 11700 H+ + 117 hisR_tRNA + 286 ile1_tRNA + 13 ile2_tRNA + 377 leu1_tRNA + 39 leu2_tRNA + 156 leuU_tRNA + 26 leuW_tRNA + 104 leuZ_tRNA + 208 lys1_tRNA + 104 met1_tRNA + 29315 mg2 + 143 phe1_tRNA + 11700 Phosphate + 143 pro1_tRNA + 26 proL_tRNA + 26 proM_tRNA + rib_70_elo2_b0086_13_cplx + 78 ser1_tRNA + 26 ser3_tRNA + 52 serT_tRNA + 195 serV_tRNA + 169 thr1_tRNA + 65 thr2_tRNA + 156 thr3_tRNA + 13 thrU_tRNA + 65 trpT_tRNA + 65 tyr1_tRNA + 260 val1_tRNA + 78 val2_tRNA + 143 val3_tRNA. tl_elo_b0086_13_rib2, no gene assigned.
- 451 EF-G.GTP + 49 EF-Tu.GTP.ala1-tRNA + 15 EF-Tu.GTP.ala2-tRNA + 17 EF-Tu.GTP.arg1-tRNA + 23 EF-Tu.GTP.asn1-tRNA + 22 EF-Tu.GTP.asp1-tRNA + 4 EF-Tu.GTP.cysT-tRNA + 11 EF-Tu.GTP.gln1-tRNA + 7 EF-Tu.GTP.gln2-tRNA + 23 EF-Tu.GTP.glu1-tRNA + 35 EF-Tu.GTP.gly1-tRNA + 4 EF-Tu.GTP.glyU-tRNA + 9 EF-Tu.GTP.hisR-tRNA + 22 EF-Tu.GTP.ile1-tRNA + EF-Tu.GTP.ile2-tRNA + 29 EF-Tu.GTP.leu1-tRNA + 3 EF-Tu.GTP.leu2-tRNA + 12 EF-Tu.GTP.leuU-tRNA + 2 EF-Tu.GTP.leuW-tRNA + 8 EF-Tu.GTP.leuZ-tRNA + 16 EF-Tu.GTP.lys1-tRNA + 8 EF-Tu.GTP.met1-tRNA + 11 EF-Tu.GTP.phe1-tRNA + 11 EF-Tu.GTP.pro1-tRNA + 2 EF-Tu.GTP.proL-tRNA + 2 EF-Tu.GTP.proM-tRNA + 6 EF-Tu.GTP.ser1-tRNA + 2 EF-Tu.GTP.ser3-tRNA + 4 EF-Tu.GTP.serT-tRNA + 15 EF-Tu.GTP.serV-tRNA + 13 EF-Tu.GTP.thr1-tRNA + 5 EF-Tu.GTP.thr2-tRNA + 12 EF-Tu.GTP.thr3-tRNA + EF-Tu.GTP.thrU-tRNA + 5 EF-Tu.GTP.trpT-tRNA + 5 EF-Tu.GTP.tyr1-tRNA + 20 EF-Tu.GTP.val1-tRNA + 6 EF-Tu.GTP.val2-tRNA + 11 EF-Tu.GTP.val3-tRNA + 2255 mg2 + rib_ini_b0086_1 -> rib_70_elo1_b0086_1_cplx. tl_elo_b0086_1_rib1, no gene assigned.
- 450 H2O + rib_70_elo1_b0086_1_cplx -> 450 EF-G.GDP + 450 EF-Tu.GDP + 49 ala1_tRNA + 15 ala2_tRNA + 17 arg1_tRNA + 23 asn1_tRNA + 22 asp1_tRNA + 3 cysT_tRNA + fmet_tRNA + 11 gln1_tRNA + 7 gln2_tRNA + 23 glu1_tRNA + 35 gly1_tRNA + 4 glyU_tRNA + 900 H+ + 9 hisR_tRNA + 22 ile1_tRNA + ile2_tRNA + 29 leu1_tRNA + 3 leu2_tRNA + 12 leuU_tRNA + 2 leuW_tRNA + 8 leuZ_tRNA + 16 lys1_tRNA + 8 met1_tRNA + 2255 mg2 + 11 phe1_tRNA + 900 Phosphate + 11 pro1_tRNA + 2 proL_tRNA + 2 proM_tRNA + rib_70_elo2_b0086_1_cplx + 6 ser1_tRNA + 2 ser3_tRNA + 4 serT_tRNA + 15 serV_tRNA + 13 thr1_tRNA + 5 thr2_tRNA + 12 thr3_tRNA + thrU_tRNA + 5 trpT_tRNA + 5 tyr1_tRNA + 20 val1_tRNA + 6 val2_tRNA + 11 val3_tRNA. tl_elo_b0086_1_rib2, no gene assigned.
- 11726 EF-G.GTP + 1274 EF-Tu.GTP.ala1-tRNA + 390 EF-Tu.GTP.ala2-tRNA + 442 EF-Tu.GTP.arg1-tRNA + 598 EF-Tu.GTP.asn1-tRNA + 572 EF-Tu.GTP.asp1-tRNA + 104 EF-Tu.GTP.cysT-tRNA + 286 EF-Tu.GTP.gln1-tRNA + 182 EF-Tu.GTP.gln2-tRNA + 598 EF-Tu.GTP.glu1-tRNA + 910 EF-Tu.GTP.gly1-tRNA + 104 EF-Tu.GTP.glyU-tRNA + 234 EF-Tu.GTP.hisR-tRNA + 572 EF-Tu.GTP.ile1-tRNA + 26 EF-Tu.GTP.ile2-tRNA + 754 EF-Tu.GTP.leu1-tRNA + 78 EF-Tu.GTP.leu2-tRNA + 312 EF-Tu.GTP.leuU-tRNA + 52 EF-Tu.GTP.leuW-tRNA + 208 EF-Tu.GTP.leuZ-tRNA + 416 EF-Tu.GTP.lys1-tRNA + 208 EF-Tu.GTP.met1-tRNA + 286 EF-Tu.GTP.phe1-tRNA + 286 EF-Tu.GTP.pro1-tRNA + 52 EF-Tu.GTP.proL-tRNA + 52 EF-Tu.GTP.proM-tRNA + 156 EF-Tu.GTP.ser1-tRNA + 52 EF-Tu.GTP.ser3-tRNA + 104 EF-Tu.GTP.serT-tRNA + 390 EF-Tu.GTP.serV-tRNA + 338 EF-Tu.GTP.thr1-tRNA + 130 EF-Tu.GTP.thr2-tRNA + 312 EF-Tu.GTP.thr3-tRNA + 26 EF-Tu.GTP.thrU-tRNA + 130 EF-Tu.GTP.trpT-tRNA + 130 EF-Tu.GTP.tyr1-tRNA + 520 EF-Tu.GTP.val1-tRNA + 156 EF-Tu.GTP.val2-tRNA + 286 EF-Tu.GTP.val3-tRNA + 58630 mg2 + rib_ini_b0086_26 -> rib_70_elo1_b0086_26_cplx. tl_elo_b0086_26_rib1, no gene assigned.
- 11700 H2O + rib_70_elo1_b0086_26_cplx -> 11700 EF-G.GDP + 11700 EF-Tu.GDP + 1274 ala1_tRNA + 390 ala2_tRNA + 442 arg1_tRNA + 598 asn1_tRNA + 572 asp1_tRNA + 78 cysT_tRNA + 26 fmet_tRNA + 286 gln1_tRNA + 182 gln2_tRNA + 598 glu1_tRNA + 910 gly1_tRNA + 104 glyU_tRNA + 23400 H+ + 234 hisR_tRNA + 572 ile1_tRNA + 26 ile2_tRNA + 754 leu1_tRNA + 78 leu2_tRNA + 312 leuU_tRNA + 52 leuW_tRNA + 208 leuZ_tRNA + 416 lys1_tRNA + 208 met1_tRNA + 58630 mg2 + 286 phe1_tRNA + 23400 Phosphate + 286 pro1_tRNA + 52 proL_tRNA + 52 proM_tRNA + rib_70_elo2_b0086_26_cplx + 156 ser1_tRNA + 52 ser3_tRNA + 104 serT_tRNA + 390 serV_tRNA + 338 thr1_tRNA + 130 thr2_tRNA + 312 thr3_tRNA + 26 thrU_tRNA + 130 trpT_tRNA + 130 tyr1_tRNA + 520 val1_tRNA + 156 val2_tRNA + 286 val3_tRNA. tl_elo_b0086_26_rib2, no gene assigned.
- 3590 EF-G.GTP + 200 EF-Tu.GTP.ala1-tRNA + 90 EF-Tu.GTP.ala2-tRNA + 150 EF-Tu.GTP.arg1-tRNA + 80 EF-Tu.GTP.asn1-tRNA + 90 EF-Tu.GTP.asp1-tRNA + 20 EF-Tu.GTP.cysT-tRNA + 60 EF-Tu.GTP.gln1-tRNA + 20 EF-Tu.GTP.gln2-tRNA + 70 EF-Tu.GTP.glu1-tRNA + 280 EF-Tu.GTP.gly1-tRNA + 20 EF-Tu.GTP.glyT-tRNA + 60 EF-Tu.GTP.glyU-tRNA + 80 EF-Tu.GTP.hisR-tRNA + 240 EF-Tu.GTP.ile1-tRNA + 20 EF-Tu.GTP.ile2-tRNA + 350 EF-Tu.GTP.leu1-tRNA + 60 EF-Tu.GTP.leu2-tRNA + 40 EF-Tu.GTP.leuU-tRNA + 10 EF-Tu.GTP.leuW-tRNA + 30 EF-Tu.GTP.leuZ-tRNA + 120 EF-Tu.GTP.lys1-tRNA + 120 EF-Tu.GTP.met1-tRNA + 240 EF-Tu.GTP.phe1-tRNA + 110 EF-Tu.GTP.pro1-tRNA + 10 EF-Tu.GTP.pro2-tRNA + 10 EF-Tu.GTP.proL-tRNA + 10 EF-Tu.GTP.proM-tRNA + 60 EF-Tu.GTP.ser1-tRNA + 10 EF-Tu.GTP.ser2-tRNA + 30 EF-Tu.GTP.ser3-tRNA + 20 EF-Tu.GTP.serT-tRNA + 30 EF-Tu.GTP.serV-tRNA + 80 EF-Tu.GTP.thr1-tRNA + 10 EF-Tu.GTP.thr2-tRNA + 70 EF-Tu.GTP.thr3-tRNA + 100 EF-Tu.GTP.trpT-tRNA + 150 EF-Tu.GTP.tyr1-tRNA + 240 EF-Tu.GTP.val1-tRNA + 150 EF-Tu.GTP.val2-tRNA + 50 EF-Tu.GTP.val3-tRNA + 17950 mg2 + rib_ini_b0087_10 -> rib_70_elo1_b0087_10_cplx. tl_elo_b0087_10_rib1, no gene assigned.
- 3580 H2O + rib_70_elo1_b0087_10_cplx -> 3580 EF-G.GDP + 3580 EF-Tu.GDP + 200 ala1_tRNA + 90 ala2_tRNA + 140 arg1_tRNA + 80 asn1_tRNA + 90 asp1_tRNA + 20 cysT_tRNA + 10 fmet_tRNA + 60 gln1_tRNA + 20 gln2_tRNA + 70 glu1_tRNA + 280 gly1_tRNA + 20 glyT_tRNA + 60 glyU_tRNA + 7160 H+ + 80 hisR_tRNA + 240 ile1_tRNA + 20 ile2_tRNA + 350 leu1_tRNA + 60 leu2_tRNA + 40 leuU_tRNA + 10 leuW_tRNA + 30 leuZ_tRNA + 120 lys1_tRNA + 120 met1_tRNA + 17950 mg2 + 240 phe1_tRNA + 7160 Phosphate + 110 pro1_tRNA + 10 pro2_tRNA + 10 proL_tRNA + 10 proM_tRNA + rib_70_elo2_b0087_10_cplx + 60 ser1_tRNA + 10 ser2_tRNA + 30 ser3_tRNA + 20 serT_tRNA + 30 serV_tRNA + 80 thr1_tRNA + 10 thr2_tRNA + 70 thr3_tRNA + 100 trpT_tRNA + 150 tyr1_tRNA + 240 val1_tRNA + 150 val2_tRNA + 50 val3_tRNA. tl_elo_b0087_10_rib2, no gene assigned.
- 359 EF-G.GTP + 20 EF-Tu.GTP.ala1-tRNA + 9 EF-Tu.GTP.ala2-tRNA + 15 EF-Tu.GTP.arg1-tRNA + 8 EF-Tu.GTP.asn1-tRNA + 9 EF-Tu.GTP.asp1-tRNA + 2 EF-Tu.GTP.cysT-tRNA + 6 EF-Tu.GTP.gln1-tRNA + 2 EF-Tu.GTP.gln2-tRNA + 7 EF-Tu.GTP.glu1-tRNA + 28 EF-Tu.GTP.gly1-tRNA + 2 EF-Tu.GTP.glyT-tRNA + 6 EF-Tu.GTP.glyU-tRNA + 8 EF-Tu.GTP.hisR-tRNA + 24 EF-Tu.GTP.ile1-tRNA + 2 EF-Tu.GTP.ile2-tRNA + 35 EF-Tu.GTP.leu1-tRNA + 6 EF-Tu.GTP.leu2-tRNA + 4 EF-Tu.GTP.leuU-tRNA + EF-Tu.GTP.leuW-tRNA + 3 EF-Tu.GTP.leuZ-tRNA + 12 EF-Tu.GTP.lys1-tRNA + 12 EF-Tu.GTP.met1-tRNA + 24 EF-Tu.GTP.phe1-tRNA + 11 EF-Tu.GTP.pro1-tRNA + EF-Tu.GTP.pro2-tRNA + EF-Tu.GTP.proL-tRNA + EF-Tu.GTP.proM-tRNA + 6 EF-Tu.GTP.ser1-tRNA + EF-Tu.GTP.ser2-tRNA + 3 EF-Tu.GTP.ser3-tRNA + 2 EF-Tu.GTP.serT-tRNA + 3 EF-Tu.GTP.serV-tRNA + 8 EF-Tu.GTP.thr1-tRNA + EF-Tu.GTP.thr2-tRNA + 7 EF-Tu.GTP.thr3-tRNA + 10 EF-Tu.GTP.trpT-tRNA + 15 EF-Tu.GTP.tyr1-tRNA + 24 EF-Tu.GTP.val1-tRNA + 15 EF-Tu.GTP.val2-tRNA + 5 EF-Tu.GTP.val3-tRNA + 1795 mg2 + rib_ini_b0087_1 -> rib_70_elo1_b0087_1_cplx. tl_elo_b0087_1_rib1, no gene assigned.
- 358 H2O + rib_70_elo1_b0087_1_cplx -> 358 EF-G.GDP + 358 EF-Tu.GDP + 20 ala1_tRNA + 9 ala2_tRNA + 14 arg1_tRNA + 8 asn1_tRNA + 9 asp1_tRNA + 2 cysT_tRNA + fmet_tRNA + 6 gln1_tRNA + 2 gln2_tRNA + 7 glu1_tRNA + 28 gly1_tRNA + 2 glyT_tRNA + 6 glyU_tRNA + 716 H+ + 8 hisR_tRNA + 24 ile1_tRNA + 2 ile2_tRNA + 35 leu1_tRNA + 6 leu2_tRNA + 4 leuU_tRNA + leuW_tRNA + 3 leuZ_tRNA + 12 lys1_tRNA + 12 met1_tRNA + 1795 mg2 + 24 phe1_tRNA + 716 Phosphate + 11 pro1_tRNA + pro2_tRNA + proL_tRNA + proM_tRNA + rib_70_elo2_b0087_1_cplx + 6 ser1_tRNA + ser2_tRNA + 3 ser3_tRNA + 2 serT_tRNA + 3 serV_tRNA + 8 thr1_tRNA + thr2_tRNA + 7 thr3_tRNA + 10 trpT_tRNA + 15 tyr1_tRNA + 24 val1_tRNA + 15 val2_tRNA + 5 val3_tRNA. tl_elo_b0087_1_rib2, no gene assigned.
- 7539 EF-G.GTP + 420 EF-Tu.GTP.ala1-tRNA + 189 EF-Tu.GTP.ala2-tRNA + 315 EF-Tu.GTP.arg1-tRNA + 168 EF-Tu.GTP.asn1-tRNA + 189 EF-Tu.GTP.asp1-tRNA + 42 EF-Tu.GTP.cysT-tRNA + 126 EF-Tu.GTP.gln1-tRNA + 42 EF-Tu.GTP.gln2-tRNA + 147 EF-Tu.GTP.glu1-tRNA + 588 EF-Tu.GTP.gly1-tRNA + 42 EF-Tu.GTP.glyT-tRNA + 126 EF-Tu.GTP.glyU-tRNA + 168 EF-Tu.GTP.hisR-tRNA + 504 EF-Tu.GTP.ile1-tRNA + 42 EF-Tu.GTP.ile2-tRNA + 735 EF-Tu.GTP.leu1-tRNA + 126 EF-Tu.GTP.leu2-tRNA + 84 EF-Tu.GTP.leuU-tRNA + 21 EF-Tu.GTP.leuW-tRNA + 63 EF-Tu.GTP.leuZ-tRNA + 252 EF-Tu.GTP.lys1-tRNA + 252 EF-Tu.GTP.met1-tRNA + 504 EF-Tu.GTP.phe1-tRNA + 231 EF-Tu.GTP.pro1-tRNA + 21 EF-Tu.GTP.pro2-tRNA + 21 EF-Tu.GTP.proL-tRNA + 21 EF-Tu.GTP.proM-tRNA + 126 EF-Tu.GTP.ser1-tRNA + 21 EF-Tu.GTP.ser2-tRNA + 63 EF-Tu.GTP.ser3-tRNA + 42 EF-Tu.GTP.serT-tRNA + 63 EF-Tu.GTP.serV-tRNA + 168 EF-Tu.GTP.thr1-tRNA + 21 EF-Tu.GTP.thr2-tRNA + 147 EF-Tu.GTP.thr3-tRNA + 210 EF-Tu.GTP.trpT-tRNA + 315 EF-Tu.GTP.tyr1-tRNA + 504 EF-Tu.GTP.val1-tRNA + 315 EF-Tu.GTP.val2-tRNA + 105 EF-Tu.GTP.val3-tRNA + 37695 mg2 + rib_ini_b0087_21 -> rib_70_elo1_b0087_21_cplx. tl_elo_b0087_21_rib1, no gene assigned.
- 7518 H2O + rib_70_elo1_b0087_21_cplx -> 7518 EF-G.GDP + 7518 EF-Tu.GDP + 420 ala1_tRNA + 189 ala2_tRNA + 294 arg1_tRNA + 168 asn1_tRNA + 189 asp1_tRNA + 42 cysT_tRNA + 21 fmet_tRNA + 126 gln1_tRNA + 42 gln2_tRNA + 147 glu1_tRNA + 588 gly1_tRNA + 42 glyT_tRNA + 126 glyU_tRNA + 15036 H+ + 168 hisR_tRNA + 504 ile1_tRNA + 42 ile2_tRNA + 735 leu1_tRNA + 126 leu2_tRNA + 84 leuU_tRNA + 21 leuW_tRNA + 63 leuZ_tRNA + 252 lys1_tRNA + 252 met1_tRNA + 37695 mg2 + 504 phe1_tRNA + 15036 Phosphate + 231 pro1_tRNA + 21 pro2_tRNA + 21 proL_tRNA + 21 proM_tRNA + rib_70_elo2_b0087_21_cplx + 126 ser1_tRNA + 21 ser2_tRNA + 63 ser3_tRNA + 42 serT_tRNA + 63 serV_tRNA + 168 thr1_tRNA + 21 thr2_tRNA + 147 thr3_tRNA + 210 trpT_tRNA + 315 tyr1_tRNA + 504 val1_tRNA + 315 val2_tRNA + 105 val3_tRNA. tl_elo_b0087_21_rib2, no gene assigned.
- 5244 EF-G.GTP + 516 EF-Tu.GTP.ala1-tRNA + 108 EF-Tu.GTP.ala2-tRNA + 252 EF-Tu.GTP.arg1-tRNA + 12 EF-Tu.GTP.argX-tRNA + 252 EF-Tu.GTP.asn1-tRNA + 300 EF-Tu.GTP.asp1-tRNA + 84 EF-Tu.GTP.cysT-tRNA + 132 EF-Tu.GTP.gln1-tRNA + 48 EF-Tu.GTP.gln2-tRNA + 324 EF-Tu.GTP.glu1-tRNA + 420 EF-Tu.GTP.gly1-tRNA + 12 EF-Tu.GTP.glyT-tRNA + 48 EF-Tu.GTP.glyU-tRNA + 120 EF-Tu.GTP.hisR-tRNA + 168 EF-Tu.GTP.ile1-tRNA + 420 EF-Tu.GTP.leu1-tRNA + 48 EF-Tu.GTP.leu2-tRNA + 72 EF-Tu.GTP.leuU-tRNA + 36 EF-Tu.GTP.leuW-tRNA + 96 EF-Tu.GTP.leuZ-tRNA + 180 EF-Tu.GTP.lys1-tRNA + 144 EF-Tu.GTP.met1-tRNA + 156 EF-Tu.GTP.phe1-tRNA + 120 EF-Tu.GTP.pro1-tRNA + 24 EF-Tu.GTP.pro2-tRNA + 24 EF-Tu.GTP.proL-tRNA + 36 EF-Tu.GTP.proM-tRNA + 60 EF-Tu.GTP.ser1-tRNA + 12 EF-Tu.GTP.ser2-tRNA + 36 EF-Tu.GTP.ser3-tRNA + 144 EF-Tu.GTP.serV-tRNA + 132 EF-Tu.GTP.thr1-tRNA + 36 EF-Tu.GTP.thr2-tRNA + 72 EF-Tu.GTP.thr3-tRNA + 48 EF-Tu.GTP.thrU-tRNA + 36 EF-Tu.GTP.trpT-tRNA + 108 EF-Tu.GTP.tyr1-tRNA + 204 EF-Tu.GTP.val1-tRNA + 84 EF-Tu.GTP.val2-tRNA + 120 EF-Tu.GTP.val3-tRNA + 26220 mg2 + rib_ini_b0088_12 -> rib_70_elo1_b0088_12_cplx. tl_elo_b0088_12_rib1, no gene assigned.